# Microbial metabolism in diverse environments - Kosmotoga pacifica
KEGG pathway kpf01120
Organism: Kosmotoga pacifica (Prokaryotes > Bacteria > Thermotogota > Kosmotoga)
The steps and any description are KEGG's general ones. This genome's genes are matched to them by orthology.
Class: Pathway map

## Pentose phosphate pathway, non-oxidative phase, fructose-6P => ribose-5P (module M00007, complete in this genome)
Step 1: D-Fructose 6-phosphate + D-Glyceraldehyde 3-phosphate <=> D-Erythrose 4-phosphate + D-Xylulose 5-phosphate (R01067, EC 2.2.1.1). Catalysed by transketolase: IX53_05195, IX53_05890, IX53_05895.
Step 2: D-Erythrose 4-phosphate + D-Fructose 6-phosphate <=> Sedoheptulose 7-phosphate + D-Glyceraldehyde 3-phosphate. Sedoheptulose 7-phosphate + D-Glyceraldehyde 3-phosphate <=> D-Erythrose 4-phosphate + D-Fructose 6-phosphate (R08575, EC 2.2.1.2). Catalysed by transaldolase: IX53_07915.
Step 3: Sedoheptulose 7-phosphate + D-Glyceraldehyde 3-phosphate <=> D-Ribose 5-phosphate + D-Xylulose 5-phosphate (R01641, EC 2.2.1.1). Catalysed by transketolase: IX53_05195, IX53_05890, IX53_05895.
Step 4: D-Xylulose 5-phosphate <=> D-Ribulose 5-phosphate. D-Ribulose 5-phosphate <=> D-Xylulose 5-phosphate (R01529, EC 5.1.3.1). Catalysed by ribulose-phosphate 3-epimerase: IX53_08540.
Step 5: D-Ribulose 5-phosphate <=> D-Ribose 5-phosphate. D-Ribose 5-phosphate <=> D-Ribulose 5-phosphate (R01056, EC 5.3.1.6). Catalysed by ribose 5-phosphate isomerase B: IX53_00100.

## Phosphate acetyltransferase-acetate kinase pathway, acetyl-CoA => acetate (module M00579, complete in this genome)
Step 1: Acetyl-CoA <=> Acetyl phosphate. Acetyl-CoA + Orthophosphate <=> CoA + Acetyl phosphate (R00230, EC 2.3.1.8). Catalysed by putative phosphotransacetylase: IX53_09590.
Step 2: Acetyl phosphate <=> Acetate. ATP + Acetate <=> ADP + Acetyl phosphate (R00315, EC 2.7.2.1). Catalysed by acetate kinase: IX53_02880.

## Reductive pentose phosphate cycle (Calvin cycle) (module M00165, partly present)
Step 1: CO2 + D-Ribulose 1,5-bisphosphate <=> 3-Phospho-D-glycerate. Reaction R00024. No gene is listed for this step.
Step 2: 3-Phospho-D-glycerate <=> 3-Phospho-D-glyceroyl phosphate. ATP + 3-Phospho-D-glycerate <=> ADP + 3-Phospho-D-glyceroyl phosphate (R01512, EC 2.7.2.3). Catalysed by phosphoglycerate kinase: pgk (IX53_02105), IX53_05905.
Step 3: 3-Phospho-D-glyceroyl phosphate <=> D-Glyceraldehyde 3-phosphate. D-Glyceraldehyde 3-phosphate + Orthophosphate + NAD+ <=> 3-Phospho-D-glyceroyl phosphate + NADH + H+ (R01061, EC 1.2.1.12, 1.2.1.59). Catalysed by glyceraldehyde 3-phosphate dehydrogenase (phosphorylating): IX53_02100; glyceraldehyde-3-phosphate dehydrogenase (NAD(P)+) (phosphorylating): IX53_05910. Alternatively: D-Glyceraldehyde 3-phosphate + Orthophosphate + NADP+ <=> 3-Phospho-D-glyceroyl phosphate + NADPH + H+ (R01063, EC 1.2.1.59). Catalysed by glyceraldehyde-3-phosphate dehydrogenase (NAD(P)+) (phosphorylating): IX53_05910.
Step 4: D-Glyceraldehyde 3-phosphate <=> Glycerone phosphate (R01015, EC 5.3.1.1). Catalysed by triosephosphate isomerase (TIM): tpiA (IX53_02110).
Step 5: D-Glyceraldehyde 3-phosphate + Glycerone phosphate <=> D-Fructose 1,6-bisphosphate. D-Fructose 1,6-bisphosphate <=> Glycerone phosphate + D-Glyceraldehyde 3-phosphate (R01068, EC 4.1.2.13). Catalysed by fructose-bisphosphate aldolase, class II: kbaY (IX53_02875).
Step 6: D-Fructose 1,6-bisphosphate <=> D-Fructose 6-phosphate. Reaction R00762. No gene is listed for this step.
Step 7: D-Fructose 6-phosphate + D-Glyceraldehyde 3-phosphate <=> D-Erythrose 4-phosphate + D-Xylulose 5-phosphate. Reaction R01067 (IX53_05195, IX53_05890, IX53_05895), as in step 1 of module M00007.
Step 8: D-Erythrose 4-phosphate + Glycerone phosphate <=> Sedoheptulose 1,7-bisphosphate. Sedoheptulose 1,7-bisphosphate <=> Glycerone phosphate + D-Erythrose 4-phosphate (R01829, EC 4.1.2.13). Catalysed by fructose-bisphosphate aldolase, class II: kbaY.
Step 9: From the product of step 7: D-Erythrose 4-phosphate + D-Fructose 6-phosphate <=> Sedoheptulose 7-phosphate + D-Glyceraldehyde 3-phosphate. Reaction R08575 (IX53_07915), as in step 2 of module M00007.
Step 10: From the product of step 8: Sedoheptulose 1,7-bisphosphate <=> Sedoheptulose 7-phosphate. Reaction R01845. No gene is listed for this step.
Step 11: Sedoheptulose 7-phosphate + D-Glyceraldehyde 3-phosphate <=> D-Ribose 5-phosphate + D-Xylulose 5-phosphate. Reaction R01641 (IX53_05195, IX53_05890, IX53_05895), as in step 3 of module M00007.
Step 12: D-Ribose 5-phosphate <=> D-Ribulose 5-phosphate. Reaction R01056 (IX53_00100), as in step 5 of module M00007.
Step 13: From the product of step 11: D-Xylulose 5-phosphate <=> D-Ribulose 5-phosphate. Reaction R01529 (IX53_08540), as in step 4 of module M00007.
Step 14: D-Ribulose 5-phosphate <=> D-Ribulose 1,5-bisphosphate. Reaction R01523. No gene is listed for this step.

## Pentose phosphate pathway (Pentose phosphate cycle) (module M00004, partly present)
Step 1: beta-D-Glucose 6-phosphate <=> D-Glucono-1,5-lactone 6-phosphate. Reaction R02736 or R10907. No gene is listed for this step.
Step 2: D-Glucono-1,5-lactone 6-phosphate <=> 6-Phospho-D-gluconate. Reaction R02035. No gene is listed for this step.
Step 3: 6-Phospho-D-gluconate <=> D-Ribulose 5-phosphate. Reaction R01528 or R10221. No gene is listed for this step.
Step 4: D-Ribulose 5-phosphate <=> D-Xylulose 5-phosphate. Reaction R01529 (IX53_08540), as in step 4 of module M00007.
Step 5: From the product of step 3: D-Ribulose 5-phosphate <=> D-Ribose 5-phosphate. Reaction R01056 (IX53_00100), as in step 5 of module M00007.
Step 6: D-Ribose 5-phosphate + D-Xylulose 5-phosphate <=> Sedoheptulose 7-phosphate + D-Glyceraldehyde 3-phosphate. Reaction R01641 (IX53_05195, IX53_05890, IX53_05895), as in step 3 of module M00007.
Step 7: Sedoheptulose 7-phosphate + D-Glyceraldehyde 3-phosphate <=> D-Erythrose 4-phosphate + D-Fructose 6-phosphate. Reaction R08575 (IX53_07915), as in step 2 of module M00007.
Step 8: D-Erythrose 4-phosphate + D-Xylulose 5-phosphate <=> D-Fructose 6-phosphate + D-Glyceraldehyde 3-phosphate. Reaction R01067 (IX53_05195, IX53_05890, IX53_05895), as in step 1 of module M00007.
Step 9: D-Fructose 6-phosphate <=> alpha-D-Glucose 6-phosphate. alpha-D-Glucose 6-phosphate <=> D-Fructose 6-phosphate (R13199, EC 5.3.1.9). Catalysed by glucose-6-phosphate isomerase: IX53_02675.
Step 10: alpha-D-Glucose 6-phosphate <=> beta-D-Glucose 6-phosphate (R02739, EC 5.3.1.9). Catalysed by glucose-6-phosphate isomerase: IX53_02675.

## Further reactions
(S)-Methylmalonyl-CoA <=> (R)-Methylmalonyl-CoA. (R)-Methylmalonyl-CoA <=> (S)-Methylmalonyl-CoA (R02765, EC 5.1.99.1). Catalysed by methylmalonyl-CoA/ethylmalonyl-CoA epimerase: IX53_04685.
(R)-Methylmalonyl-CoA <=> Succinyl-CoA (R00833, EC 5.4.99.2). Catalysed by methylmalonyl-CoA mutase, N-terminal domain: IX53_04670; methylmalonyl-CoA mutase, C-terminal domain: IX53_04675.
Fumarate <=> (S)-Malate. (S)-Malate <=> Fumarate + H2O (R01082, EC 4.2.1.2). Catalysed by fumarate hydratase subunit alpha: IX53_06935; fumarate hydratase subunit beta: IX53_06940.
Acetoacetyl-CoA <=> Acetyl-CoA. 2 Acetyl-CoA <=> CoA + Acetoacetyl-CoA (R00238, EC 2.3.1.9). Catalysed by acetyl-CoA C-acetyltransferase: IX53_00845.
Acetyl-CoA <=> Pyruvate. 2 Reduced ferredoxin + Acetyl-CoA + CO2 + 2 H+ <=> 2 Oxidized ferredoxin + Pyruvate + CoA (R01196, EC 1.2.7.1, 1.2.7.11). Catalysed by 2-oxoglutarate/2-oxoacid ferredoxin oxidoreductase subunit alpha: IX53_02510, IX53_10315; 2-oxoglutarate/2-oxoacid ferredoxin oxidoreductase subunit beta: IX53_09905, IX53_10310; pyruvate-ferredoxin/flavodoxin oxidoreductase: IX53_00815.
Acetyl-CoA <=> Pyruvate. Pyruvate + CoA + Oxidized flavodoxin <=> Acetyl-CoA + CO2 + Reduced flavodoxin (R10866, EC 1.2.8.1). Catalysed by pyruvate-ferredoxin/flavodoxin oxidoreductase: IX53_00815.
Pyruvate <=> Phosphoenolpyruvate. ATP + Pyruvate + Orthophosphate <=> AMP + Phosphoenolpyruvate + Diphosphate (R00206, EC 2.7.9.1). Catalysed by pyruvate, orthophosphate dikinase: IX53_02495.
Succinyl-CoA <=> 2-Oxoglutarate. 2 Reduced ferredoxin + Succinyl-CoA + CO2 + 2 H+ <=> 2 Oxidized ferredoxin + 2-Oxoglutarate + CoA (R01197, EC 1.2.7.11, 1.2.7.3). Catalysed by 2-oxoglutarate/2-oxoacid ferredoxin oxidoreductase subunit alpha: IX53_02510, IX53_10315; 2-oxoglutarate/2-oxoacid ferredoxin oxidoreductase subunit beta: IX53_09905, IX53_10310; 2-oxoglutarate ferredoxin oxidoreductase subunit delta: IX53_02505, IX53_10320; 2-oxoglutarate ferredoxin oxidoreductase subunit gamma: IX53_09910, IX53_10305.
2-Oxoglutarate <=> Isocitrate. Isocitrate + NADP+ <=> 2-Oxoglutarate + CO2 + NADPH + H+ (R00267, EC 1.1.1.42). Catalysed by isocitrate dehydrogenase: IX53_01225.
(R)-3-Hydroxybutanoyl-CoA <=> Crotonoyl-CoA. (R)-3-Hydroxybutanoyl-CoA <=> Crotonoyl-CoA + H2O (R03027, EC 4.2.1.55). Catalysed by 3-hydroxybutyryl-CoA dehydratase: IX53_04775.
(2S)-Ethylmalonyl-CoA <=> (2R)-Ethylmalonyl-CoA (R09979, EC 5.1.99.1). Catalysed by methylmalonyl-CoA/ethylmalonyl-CoA epimerase: IX53_04685.
Oxaloacetate + Acetyl-CoA <=> Citrate. Citrate + CoA <=> Acetyl-CoA + H2O + Oxaloacetate (R00351, EC 2.3.3.5). Catalysed by 2-methylcitrate synthase: IX53_01210.
Isocitrate <=> Oxalosuccinate. Isocitrate + NADP+ <=> Oxalosuccinate + NADPH + H+ (R01899, EC 1.1.1.42). Catalysed by isocitrate dehydrogenase: IX53_01225.
Oxalosuccinate <=> 2-Oxoglutarate. Oxalosuccinate <=> 2-Oxoglutarate + CO2 (R00268, EC 1.1.1.42). Catalysed by isocitrate dehydrogenase: IX53_01225.
2-Oxoglutarate <=> L-Glutamate. L-Glutamate + NADP+ + H2O <=> 2-Oxoglutarate + Ammonia + NADPH + H+ (R00248, EC 1.4.1.13, 1.4.1.3). Catalysed by glutamate dehydrogenase (NAD(P)+): IX53_03710, IX53_10035; glutamate synthase (NADPH) small chain: IX53_01245, IX53_02430.
Glycine <=> L-Serine. 5,10-Methylenetetrahydrofolate + Glycine + H2O <=> Tetrahydrofolate + L-Serine (R00945, EC 2.1.2.1). Catalysed by glycine hydroxymethyltransferase: glyA (IX53_04045).
Hydroxypyruvate <=> D-Glycerate. D-Glycerate + NAD+ <=> Hydroxypyruvate + NADH + H+ (R01388, EC 1.1.1.26). Catalysed by glyoxylate reductase: IX53_05255.
D-Glycerate <=> 2-Phospho-D-glycerate. D-Glycerate + ATP <=> 2-Phospho-D-glycerate + ADP (R08572, EC 2.7.1.165). Catalysed by glycerate 2-kinase: IX53_08505.
2-Phospho-D-glycerate <=> Phosphoenolpyruvate. 2-Phospho-D-glycerate <=> Phosphoenolpyruvate + H2O (R00658, EC 4.2.1.11). Catalysed by enolase 1/2/3: eno (IX53_02225).
Phenylacetic acid <=> Phenylacetyl-CoA. ATP + Phenylacetic acid + CoA <=> AMP + Diphosphate + Phenylacetyl-CoA (R02539, EC 6.2.1.30). Catalysed by phenylacetate-CoA ligase: IX53_07395.
Formate + Tetrahydrofolate <=> 10-Formyltetrahydrofolate. Tetrahydrofolate + Formate + ATP <=> ADP + Orthophosphate + 10-Formyltetrahydrofolate (R00943, EC 6.3.4.3). Catalysed by formate--tetrahydrofolate ligase: IX53_01505.
10-Formyltetrahydrofolate <=> 5,10-Methenyltetrahydrofolate. 5,10-Methenyltetrahydrofolate + H2O <=> 10-Formyltetrahydrofolate + H+ (R01655, EC 3.5.4.9). Catalysed by methylenetetrahydrofolate dehydrogenase (NADP+) / methenyltetrahydrofolate cyclohydrolase: IX53_01510.
5,10-Methenyltetrahydrofolate <=> 5,10-Methylenetetrahydrofolate. 5,10-Methylenetetrahydrofolate + NADP+ <=> 5,10-Methenyltetrahydrofolate + NADPH (R01220, EC 1.5.1.5). Catalysed by methylenetetrahydrofolate dehydrogenase (NADP+) / methenyltetrahydrofolate cyclohydrolase: IX53_01510.
(2R)-O-Phospho-3-sulfolactate <=> (2R)-3-Sulfolactate. (2R)-O-Phospho-3-sulfolactate + H2O <=> (2R)-3-Sulfolactate + Orthophosphate (R05789, EC 3.1.3.71). Catalysed by 2-phosphosulfolactate phosphatase: IX53_08595.
(2R)-3-Sulfolactate <=> 3-Sulfopyruvate. (2R)-3-Sulfolactate + NAD+ <=> 3-Sulfopyruvate + NADH + H+ (R07136, EC 1.1.1.337). Catalysed by L-2-hydroxycarboxylate dehydrogenase (NAD+): IX53_06400.
D-Glyceraldehyde <=> D-Glycerate. D-Glyceraldehyde + H2O + Oxidized ferredoxin <=> D-Glycerate + H+ + Reduced ferredoxin (R08571, EC 1.2.7.5). Catalysed by aldehyde:ferredoxin oxidoreductase: IX53_01680.
2-Dehydro-3-deoxy-D-gluconate <=> 2-Dehydro-3-deoxy-6-phospho-D-gluconate. ATP + 2-Dehydro-3-deoxy-D-gluconate <=> ADP + 2-Dehydro-3-deoxy-6-phospho-D-gluconate (R01541, EC 2.7.1.45). Catalysed by 2-dehydro-3-deoxygluconokinase: IX53_07980.
D-Fructose 6-phosphate <=> D-Fructose 1,6-bisphosphate. ATP + D-Fructose 6-phosphate <=> ADP + D-Fructose 1,6-bisphosphate (R00756, EC 2.7.1.11). Catalysed by 6-phosphofructokinase 1: IX53_04560; ATP-dependent phosphofructokinase / diphosphate-dependent phosphofructokinase: IX53_00400, IX53_06165.
Oxaloacetate <=> Phosphoenolpyruvate. ATP + Oxaloacetate <=> ADP + Phosphoenolpyruvate + CO2 (R00341, EC 4.1.1.49). Catalysed by phosphoenolpyruvate carboxykinase (ATP): IX53_05410.
Glycolate <=> Glyoxylate. Glycolate + NAD+ <=> Glyoxylate + NADH + H+ (R00717, EC 1.1.1.26). Catalysed by glyoxylate reductase: IX53_05255.
Pyruvate <=> Phosphoenolpyruvate. ATP + Pyruvate <=> ADP + Phosphoenolpyruvate (R00200, EC 2.7.1.40). Catalysed by pyruvate kinase: IX53_04555, IX53_08045.
Pyruvate <=> Acetyl-CoA. Pyruvate + CoA + NAD+ <=> Acetyl-CoA + CO2 + NADH + H+ (R00209, EC 1.2.1.104). Catalysed by dihydrolipoyl dehydrogenase: IX53_03775.
L-Glutamate <=> L-Glutamine. 2 L-Glutamate + NADP+ <=> L-Glutamine + 2-Oxoglutarate + NADPH + H+ (R00114, EC 1.4.1.13). Catalysed by glutamate synthase (NADPH) small chain: IX53_01245, IX53_02430.
L-Glutamate <=> 2-Oxoglutarate. L-Glutamate + NAD+ + H2O <=> 2-Oxoglutarate + Ammonia + NADH + H+ (R00243, EC 1.4.1.3). Catalysed by glutamate dehydrogenase (NAD(P)+): IX53_03710, IX53_10035.
2-Oxoglutarate <=> Succinyl-CoA. 2-Oxoglutarate + CoA + NAD+ <=> Succinyl-CoA + CO2 + NADH + H+ (R08549, EC 1.2.1.105). Catalysed by dihydrolipoyl dehydrogenase: IX53_03775.
Glycerone phosphate <=> Methylglyoxal. Glycerone phosphate <=> Methylglyoxal + Orthophosphate (R01016, EC 4.2.3.3). Catalysed by methylglyoxal synthase: IX53_04730.
D-Fructose 6-phosphate <=> D-Fructose 1,6-bisphosphate. Diphosphate + D-Fructose 6-phosphate <=> Orthophosphate + D-Fructose 1,6-bisphosphate (R00764, EC 2.7.1.90). Catalysed by ATP-dependent phosphofructokinase / diphosphate-dependent phosphofructokinase: IX53_00400, IX53_06165.
D-Ribose 5-phosphate <=> 5-Phospho-alpha-D-ribose 1-diphosphate. ATP + D-Ribose 5-phosphate <=> AMP + 5-Phospho-alpha-D-ribose 1-diphosphate (R01049, EC 2.7.6.1). Catalysed by ribose-phosphate pyrophosphokinase: IX53_02550.
Glutaconyl-1-CoA <=> Crotonoyl-CoA. Glutaconyl-1-CoA <=> Crotonoyl-CoA + CO2 (R03028, EC 1.3.8.6, 7.2.4.5). Catalysed by carboxybiotin decarboxylase: IX53_02500; glutaconyl-CoA/methylmalonyl-CoA decarboxylase subunit gamma: IX53_04700; glutaconyl-CoA/methylmalonyl-CoA decarboxylase subunit delta: IX53_04695.
D-Lysine <=> 6-Amino-2-oxohexanoate. D-Lysine + 2-Oxo acid <=> 6-Amino-2-oxohexanoate + D-Amino acid (R02851, EC 2.6.1.21). Catalysed by D-alanine transaminase: IX53_08425.
L-Serine <=> O-Acetyl-L-serine. L-Serine + Acetyl-CoA <=> O-Acetyl-L-serine + CoA (R00586, EC 2.3.1.30). Catalysed by serine O-acetyltransferase: IX53_04210.
Hydrogen sulfide + O-Acetyl-L-serine <=> Acetate + L-Cysteine. O-Acetyl-L-serine + Hydrogen sulfide <=> L-Cysteine + Acetate (R00897, EC 2.5.1.47). Catalysed by cysteine synthase: IX53_01415, IX53_04215.
L-Serine <=> 5,10-Methylenetetrahydromethanopterin. L-Serine + 5,6,7,8-Tetrahydromethanopterin <=> 5,10-Methylenetetrahydromethanopterin + Glycine + H2O (R09099, EC 2.1.2.1). Catalysed by glycine hydroxymethyltransferase: glyA.
2-Phospho-D-glycerate <=> 3-Phospho-D-glycerate (R01518, EC 5.4.2.11, 5.4.2.12). Catalysed by 2,3-bisphosphoglycerate-dependent phosphoglycerate mutase: IX53_07285; 2,3-bisphosphoglycerate-independent phosphoglycerate mutase: IX53_03275.
alpha-D-Glucose 6-phosphate <=> beta-D-Fructose 6-phosphate (R02740, EC 5.3.1.9). Catalysed by glucose-6-phosphate isomerase: IX53_02675.
L-Aspartate 4-semialdehyde <=> (2S,4S)-4-Hydroxy-2,3,4,5-tetrahydrodipicolinate. L-Aspartate 4-semialdehyde + Pyruvate <=> (2S,4S)-4-Hydroxy-2,3,4,5-tetrahydrodipicolinate + H2O (R10147, EC 4.3.3.7). Catalysed by 4-hydroxy-tetrahydrodipicolinate synthase: IX53_03575.
Ammonia <=> L-Glutamine. ATP + L-Glutamate + Ammonia <=> ADP + Orthophosphate + L-Glutamine (R00253, EC 6.3.1.2). Catalysed by glutamine synthetase: IX53_02490, IX53_09940.
Acrylic acid <=> Acrylamide. Acrylic acid + Ammonia <=> Acrylamide + H2O (R05551, EC 3.5.1.4). Catalysed by amidase: IX53_02295.
3'-Phosphoadenylyl sulfate <=> Adenylyl sulfate. 3'-Phosphoadenylyl sulfate + H2O <=> Adenylyl sulfate + Orthophosphate (R00508, EC 3.1.3.7). Catalysed by bifunctional oligoribonuclease and PAP phosphatase NrnA: IX53_03950.
Carbamoyl phosphate <=> Ammonia + CO2. ATP + Ammonia + HCO3- <=> ADP + Carbamoyl phosphate + H2O (R00150, EC 2.7.2.2). Catalysed by carbamate kinase: IX53_04175.
D-Glucose 1-phosphate <=> UDP-glucose. UTP + D-Glucose 1-phosphate <=> Diphosphate + UDP-glucose (R00289, EC 2.7.7.9). Catalysed by UTP---glucose-1-phosphate uridylyltransferase: IX53_04905.
O-Phospho-L-serine <=> L-Serine. O-Phospho-L-serine + H2O <=> L-Serine + Orthophosphate (R00582, EC 3.1.3.3). Catalysed by phosphoserine phosphatase: IX53_05375; phosphoserine phosphatase: IX53_08590.
D-Fructose 1-phosphate <=> Glycerone phosphate. D-Fructose 1-phosphate <=> Glycerone phosphate + D-Glyceraldehyde (R02568, EC 4.1.2.13). Catalysed by fructose-bisphosphate aldolase, class II: kbaY.
D-Glucose 1-phosphate <=> alpha-D-Glucose. D-Glucose 1-phosphate + H2O <=> alpha-D-Glucose + Orthophosphate (R00947, EC 3.1.3.10). Catalysed by glucose-1-phosphatase: IX53_02240.
beta-D-Glucose <=> beta-D-Glucose 6-phosphate. ATP + beta-D-Glucose <=> ADP + beta-D-Glucose 6-phosphate (R01600, EC 2.7.1.2). Catalysed by glucokinase: IX53_08895.
alpha-D-Glucose <=> alpha-D-Glucose 6-phosphate. ATP + alpha-D-Glucose <=> ADP + alpha-D-Glucose 6-phosphate (R01786, EC 2.7.1.2). Catalysed by glucokinase: IX53_08895.
D-Glucose 1-phosphate <=> alpha-D-Glucose 6-phosphate (R00959, EC 5.4.2.2). Catalysed by phosphoglucomutase: IX53_08660.
myo-Inositol <=> 2,4,6/3,5-Pentahydroxycyclohexanone. myo-Inositol + NAD+ <=> 2,4,6/3,5-Pentahydroxycyclohexanone + NADH + H+ (R01183, EC 1.1.1.18). Catalysed by myo-inositol 2-dehydrogenase / D-chiro-inositol 1-dehydrogenase: IX53_05865, IX53_05870.
2,4,6/3,5-Pentahydroxycyclohexanone <=> 3D-3,5/4-Trihydroxycyclohexane-1,2-dione. 2,4,6/3,5-Pentahydroxycyclohexanone <=> 3D-3,5/4-Trihydroxycyclohexane-1,2-dione + H2O (R02782, EC 4.2.1.44). Catalysed by inosose dehydratase: IX53_05875.
3D-3,5/4-Trihydroxycyclohexane-1,2-dione <=> 5-Deoxy-D-glucuronate. 3D-3,5/4-Trihydroxycyclohexane-1,2-dione + H2O <=> 5-Deoxy-D-glucuronate (R08603, EC 3.7.1.22). Catalysed by 3D-(3,5/4)-trihydroxycyclohexane-1,2-dione acylhydrolase (decyclizing): IX53_05880.
5-Deoxy-D-glucuronate <=> 2-Deoxy-5-keto-D-gluconic acid (R08503, EC 5.3.1.30). Catalysed by 5-deoxy-glucuronate isomerase: IX53_05885.
Benzoyl phosphate <=> Benzoate. Benzoyl phosphate + H2O <=> Benzoate + Orthophosphate (R01421, EC 3.6.1.7). Catalysed by acylphosphatase: IX53_04980.
O-Phospho-L-homoserine <=> L-Threonine. O-Phospho-L-homoserine + H2O <=> L-Threonine + Orthophosphate (R01466, EC 4.2.3.1). Catalysed by threonine synthase: IX53_01360.
L-Threonine <=> Glycine. L-Threonine <=> Glycine + Acetaldehyde (R00751, EC 4.1.2.48). Catalysed by threonine aldolase: IX53_05985.
L-Rhamnulose <=> L-Rhamnulose 1-phosphate. ATP + L-Rhamnulose <=> ADP + L-Rhamnulose 1-phosphate (R03014, EC 2.7.1.5). Catalysed by rhamnulokinase: IX53_03545.
(S)-Lactate <=> Pyruvate. (S)-Lactate + NAD+ <=> Pyruvate + NADH + H+ (R00703, EC 1.1.1.27). Catalysed by L-lactate dehydrogenase: IX53_05095.
N-Succinyl-LL-2,6-diaminoheptanedioate <=> LL-2,6-Diaminoheptanedioate. N-Succinyl-LL-2,6-diaminoheptanedioate + H2O <=> Succinate + LL-2,6-Diaminoheptanedioate (R02734, EC 3.5.1.18). Catalysed by succinyl-diaminopimelate desuccinylase: IX53_07045.
L-Fucose <=> L-Fuculose (R03163, EC 5.3.1.25, 5.3.1.3). Catalysed by L-fucose/D-arabinose isomerase: IX53_03525.
L-Fuculose 1-phosphate <=> (S)-Lactaldehyde + Glycerone phosphate. L-Fuculose 1-phosphate <=> Glycerone phosphate + (S)-Lactaldehyde (R02262, EC 4.1.2.17). Catalysed by L-fuculose-phosphate aldolase: IX53_03500.
D-Allose 6-phosphate <=> D-Allulose 6-phosphate (R09030, EC 5.3.1.6). Catalysed by ribose 5-phosphate isomerase B: IX53_00100.
2-Phenylacetamide <=> Phenylacetic acid. 2-Phenylacetamide + H2O <=> Phenylacetic acid + Ammonia (R02540, EC 3.5.1.4). Catalysed by amidase: IX53_02295.
3-Hydroxy-5-oxohexanoate <=> 3-Hydroxy-5-oxohexanoyl-CoA. 3-Hydroxy-5-oxohexanoate + Acetyl-CoA <=> 3-Hydroxy-5-oxohexanoyl-CoA + Acetate (R07832, EC 2.8.3.8). Catalysed by acetate CoA/acetoacetate CoA-transferase alpha subunit: IX53_06415; acetate CoA/acetoacetate CoA-transferase beta subunit: IX53_06410.
Benzamide <=> Benzoate. Benzamide + H2O <=> Benzoate + Ammonia (R05590, EC 3.5.1.4). Catalysed by amidase: IX53_02295.
1D-chiro-Inositol <=> 1-Keto-D-chiro-inositol. 1D-chiro-Inositol + NAD+ <=> 1-Keto-D-chiro-inositol + NADH + H+ (R09951, EC 1.1.1.369). Catalysed by myo-inositol 2-dehydrogenase / D-chiro-inositol 1-dehydrogenase: IX53_05865, IX53_05870.

## Other genes on the map
IX53_03530: fucose isomerase [K02431; EC 5.1.3.29]

## Modules complete in this genome
Pentose phosphate pathway, non-oxidative phase, fructose-6P => ribose-5P (M00007)
Phosphate acetyltransferase-acetate kinase pathway, acetyl-CoA => acetate (M00579)

## Related pathways
Glycolysis / Gluconeogenesis; Citrate cycle (TCA cycle); Pentose phosphate pathway; Fructose and mannose metabolism; Purine metabolism; Glycine, serine and threonine metabolism; Lysine biosynthesis; Lysine degradation; Phenylalanine metabolism; Benzoate degradation; Inositol phosphate metabolism; Pyruvate metabolism; Aminobenzoate degradation; Glyoxylate and dicarboxylate metabolism; Styrene degradation; Methane metabolism; Carbon fixation by Calvin cycle; Other carbon fixation pathways; Vitamin B6 metabolism; Nicotinate and nicotinamide metabolism; Nitrogen metabolism; Sulfur metabolism
